Beta oxidation of di-unsaturated fatty acids (n-6) (mitochondrial) in Homo sapiens
Subsystem of blankName (QuantitativeBiology/ai-hackathon-humangem), a genome-scale metabolic model of Homo sapiens. It holds 18 reactions and 13 genes.

reaction | equation | compartment | EC | gene rule | PMID
MAR03275 | FAD + linoleoyl-CoA -> FADH2 + trans,cis,cis-2,9,12-octadecatrienoyl-CoA | mitochondria | 1.3.8.7, 1.3.8.8, 1.3.8.9, 1.3.99.- | ACADVL or ACADL or ACADM or ACAD9 | 8973539, 10407780, 11356167
MAR03277 | H2O + trans,cis,cis-2,9,12-octadecatrienoyl-CoA -> (3S)-3-hydroxylinoleoyl-CoA | mitochondria | 4.2.1.17 | HADHA | 9920399, 10407780, 7923814, 9568246
MAR03278 | (3S)-3-hydroxylinoleoyl-CoA + NAD+ -> 3-oxolinoleoyl-CoA + H+ + NADH | mitochondria | 1.1.1.35, 1.1.1.211 | HSD17B10 and HADHA and HADH | 7846063
MAR03279 | 3-oxolinoleoyl-CoA + CoA -> acetyl-CoA + cis,cis-palmito-7,10-dienoyl-CoA | mitochondria | 2.3.1.16, 1.1.1.211 | HADHA and HADHB and ACAA2 | 10407780, 9920399, 7923814, 9568246
MAR03280 | cis,cis-palmito-7,10-dienoyl-CoA + FAD -> FADH2 + trans,cis,cis-2,7,10-hexadecatrienoyl-CoA | mitochondria | 1.3.8.7, 1.3.8.8, 1.3.8.9, 1.3.99.- | ACADVL or ACADL or ACADM or ACAD9 | 8973539, 10407780, 11356167
MAR03281 | H2O + trans,cis,cis-2,7,10-hexadecatrienoyl-CoA -> (3S)-3-hydroxy-cis,cis-palmito-7,10-dienoyl-CoA | mitochondria | 4.2.1.17 | HADHA | 9920399, 9568246, 7923814, 10407780, 7775433, 10407780
MAR03282 | (3S)-3-hydroxy-cis,cis-palmito-7,10-dienoyl-CoA + NAD+ -> 3-oxo-cis,cis-7,10-hexadecadienoyl-CoA + H+ + NADH | mitochondria | 1.1.1.35, 1.1.1.211 | HSD17B10 and HADHA and HADH | 10407780, 7775433
MAR03283 | 3-oxo-cis,cis-7,10-hexadecadienoyl-CoA + CoA -> acetyl-CoA + cis,cis-myristo-5,8-dienoyl-CoA | mitochondria | 2.3.1.16, 1.1.1.211 | HADHA and HADHB and ACAA2 | 10407780, 9568246, 7923814, 9920399, 7775433, 10407780
MAR03284 | cis,cis-myristo-5,8-dienoyl-CoA + FAD -> FADH2 + trans-2-cis,cis-5,8-tetradecatrienoyl-CoA | mitochondria | 1.3.8.7, 1.3.8.8, 1.3.8.9, 1.3.99.- | ACADVL or ACADL or ACADM or ACAD9 | 8973539, 10407780, 11356167
MAR03285 | H2O + trans-2-cis,cis-5,8-tetradecatrienoyl-CoA -> 3(S)-hydroxy-(5Z,8Z)-tetradecadienoyl-CoA | mitochondria | 4.2.1.17 | HADHA | -
MAR03286 | 3(S)-hydroxy-(5Z,8Z)-tetradecadienoyl-CoA + NAD+ -> 3-oxo-cis,cis-5,8-tetradecadienoyl-CoA + H+ + NADH | mitochondria | 1.1.1.35, 1.1.1.211 | HSD17B10 and HADHA and HADH | -
MAR03287 | 3-oxo-cis,cis-5,8-tetradecadienoyl-CoA + CoA -> acetyl-CoA + cis,cis-3,6-dodecadienoyl-CoA | mitochondria | 2.3.1.16, 1.1.1.211 | HADHA and HADHB and ACAA2 | -
MAR03288: cis,cis-3,6-Dodecadienoyl-CoA delta3-cis-delta2-trans-isomerase | cis,cis-3,6-dodecadienoyl-CoA -> trans,cis-lauro-2,6-dienoyl-CoA | mitochondria | 5.3.3.8, 5.3.3.- | ECH1 or ECI1 or ECI2 | 10407780
MAR03290 | H2O + trans,cis-lauro-2,6-dienoyl-CoA -> (3S)-3-hydroxydodec-cis-6-enoyl-CoA | mitochondria | 4.2.1.17 | HADHA or ECHS1 | 9920399, 10407780, 7923814, 9568246
MAR03292 | (3S)-3-hydroxydodec-cis-6-enoyl-CoA + NAD+ -> 3-oxolaur-6-cis-enoyl-CoA + H+ + NADH | mitochondria | 1.1.1.35, 1.1.1.211 | HSD17B10 and HADHA and HADH | -
MAR03293 | 3-oxolaur-6-cis-enoyl-CoA + CoA -> 4-cis-decenoyl-CoA + acetyl-CoA | mitochondria | 2.3.1.16, 1.1.1.211 | HADHA and HADHB and ACAA2 | 7923814, 9920399, 10407780, 9568246
MAR03294 | 4-cis-decenoyl-CoA + FAD -> 2-trans-4-cis-decadienoyl-CoA + FADH2 | mitochondria | 1.3.8.7, 1.3.8.8, 1.3.8.9, 1.3.99.- | ACADVL or ACADL or ACADM or ACAD9 | 8973539, 10407780, 11356167
MAR03298 | (2E)-decenoyl-CoA <-> trans-3-decenoyl-CoA | mitochondria | 5.3.3.8 | ECI1 or ECI2 | 11356164, 7775433